One subsystem of Terrisporobacter.1_gf (freiburgermsu/MSCommunity), a genome-scale metabolic model of an organism or community that the file does not name: 29 reactions and 26 genes.
The model file names no subsystems; reactions are grouped by the subsystem or pathway that their identifiers have in BiGG, VMH, KEGG or MetaCyc, so a group may be only a fragment of its pathway.

reaction | equation | compartment | EC | gene rule | PMID
N2-Acetyl-L-ornithine:2-oxoglutarate aminotransferase | 2-Oxoglutarate + N-Acetylornithine <-> L-Glutamate + 2-Acetamido-5-oxopentanoate | cytosol | 2.6.1.11 | a039c1ac15b3f4bc5cf1db8a5f1cc0fd_4068 | -
ATP:L-glutamate 5-phosphotransferase | ATP + L-Glutamate -> ADP + L-Glutamyl 5-phosphate | cytosol | 2.7.2.11 | a039c1ac15b3f4bc5cf1db8a5f1cc0fd_5068 | -
L-glutamate-5-semialdehyde:NADP+ 5-oxidoreductase (phosphorylating) | NADPH + H+ + L-Glutamyl 5-phosphate -> NADP + Phosphate + L-Glutamate5-semialdehyde | cytosol | 1.2.1.41 | a039c1ac15b3f4bc5cf1db8a5f1cc0fd_4013 | -
L-glutamate 5-semialdehyde dehydratase (spontaneous) | L-Glutamate5-semialdehyde -> H2O + H+ + 1-Pyrroline-5-carboxylate | cytosol | - | - | -
L-Proline:NADP+ 5-oxidoreductase | NADP + L-Proline <-> NADPH + 2 H+ + 1-Pyrroline-5-carboxylate | cytosol | 1.5.1.2 | a039c1ac15b3f4bc5cf1db8a5f1cc0fd_2474 | -
L-Proline:NAD+ 5-oxidoreductase | NAD + L-Proline <-> NADH + 2 H+ + 1-Pyrroline-5-carboxylate | cytosol | 1.5.1.2 | a039c1ac15b3f4bc5cf1db8a5f1cc0fd_2474 | -
Acetyl-CoA:L-glutamate N-acetyltransferase | Acetyl-CoA + L-Glutamate -> CoA + H+ + N-Acetyl-L-glutamate | cytosol | 2.3.1.1 | a039c1ac15b3f4bc5cf1db8a5f1cc0fd_263 or a039c1ac15b3f4bc5cf1db8a5f1cc0fd_5073 or a039c1ac15b3f4bc5cf1db8a5f1cc0fd_5431 | -
ATP:N-acetyl-L-glutamate 5-phosphotransferase | ATP + N-Acetyl-L-glutamate <-> ADP + n-acetylglutamyl-phosphate | cytosol | 2.7.2.8 | a039c1ac15b3f4bc5cf1db8a5f1cc0fd_4219 | -
N-acetyl-L-glutamate-5-semialdehyde:NADP+ 5-oxidoreductase (phosphrylating) | NADPH + H+ + n-acetylglutamyl-phosphate -> NADP + Phosphate + 2-Acetamido-5-oxopentanoate | cytosol | 1.2.1.38 | a039c1ac15b3f4bc5cf1db8a5f1cc0fd_5305 | -
putrescine:2-oxoglutarate aminotransferase | 2-Oxoglutarate + Putrescine <-> L-Glutamate + 4-Aminobutanal | cytosol | 2.6.1.29, 2.6.1.82 | a039c1ac15b3f4bc5cf1db8a5f1cc0fd_5669 | -
4-Aminobutyraldehyde:NAD+ oxidoreductase | H2O + NADP + 4-Aminobutanal -> NADPH + 2 H+ + GABA | cytosol | 1.2.1.3 | a039c1ac15b3f4bc5cf1db8a5f1cc0fd_1511 | -
4-aminobutanal:NAD+ 1-oxidoreductase | H2O + NAD + 4-Aminobutanal -> NADH + 2 H+ + GABA | cytosol | 1.2.1.-, 1.2.1.19, 1.2.1.3 | a039c1ac15b3f4bc5cf1db8a5f1cc0fd_1511 | -
4-Guanidinobutanamide amidohydrolase | H2O + 4-Guanidinobutanamide -> NH3 + 4-Guanidinobutanoate | cytosol | 3.5.1.4 | a039c1ac15b3f4bc5cf1db8a5f1cc0fd_3940 | -
L-arginine carboxy-lyase (agmatine-forming) | L-Arginine + H+ -> CO2 + Agmatine | cytosol | 4.1.1.19 | a039c1ac15b3f4bc5cf1db8a5f1cc0fd_2604 | -
Agmatine amidinohydrolase | H2O + Agmatine -> Urea + Putrescine | cytosol | 3.5.3.11 | a039c1ac15b3f4bc5cf1db8a5f1cc0fd_2497 | -
carboxyspermidine:NADP+ oxidoreductase | NADPH + H+ + Putrescine + L-Aspartate4-semialdehyde <-> H2O + NADP + (2S)-2-amino-5-[(3-aminopropyl)amino]pentanoate | cytosol | 1.5.1.-, 1.5.1.43 | a039c1ac15b3f4bc5cf1db8a5f1cc0fd_4858 | -
carboxyspermidine carboxy-lyase (spermidine-forming) | H+ + (2S)-2-amino-5-[(3-aminopropyl)amino]pentanoate -> CO2 + Spermidine | cytosol | 4.1.1.-, 4.1.1.96 | a039c1ac15b3f4bc5cf1db8a5f1cc0fd_4250 | -
L-Arginine amidinohydrolase | H2O + L-Arginine -> Ornithine + Urea | cytosol | 3.5.3.1 | a039c1ac15b3f4bc5cf1db8a5f1cc0fd_2138 | -
L-ornithine ammonia-lyase (cyclizing; L-proline-forming) | Ornithine -> NH3 + L-Proline | cytosol | 4.3.1.12 | a039c1ac15b3f4bc5cf1db8a5f1cc0fd_2668 | -
proline racemase | L-Proline <-> D-Proline | cytosol | 5.1.1.4 | a039c1ac15b3f4bc5cf1db8a5f1cc0fd_436 | -
5-Aminopentanoate:lipoate oxidoreductase (cyclizing) | 5-Aminopentanoate + Lipoate <-> D-Proline + Dihydrolipoate | cytosol | 1.21.4.1, 1.4.1.12 | a039c1ac15b3f4bc5cf1db8a5f1cc0fd_72 | -
N2-Acetyl-L-ornithine amidohydrolase | H2O + N-Acetylornithine <-> Acetate + Ornithine | cytosol | 3.5.1.14, 3.5.1.16 | a039c1ac15b3f4bc5cf1db8a5f1cc0fd_2985 | -
N-acetyl-L-citrulline amidohydrolase | H2O + N-Acetyl-L-citrulline <-> Acetate + Citrulline | cytosol | 3.5.1.16 | a039c1ac15b3f4bc5cf1db8a5f1cc0fd_2985 | -
Carbamoyl-phosphate:L-ornithine carbamoyltransferase | Ornithine + Carbamoylphosphate -> Phosphate + H+ + Citrulline | cytosol | 2.1.3.3 | a039c1ac15b3f4bc5cf1db8a5f1cc0fd_4727 | -
L-ornithine carboxy-lyase (putrescine-forming) | Ornithine + H+ -> CO2 + Putrescine | cytosol | 4.1.1.17 | - | -
N-Carbamoylputrescine amidohydrolase | H2O + 2 H+ + N-Carbamoylputrescine -> CO2 + NH3 + Putrescine | cytosol | 3.5.1.53 | a039c1ac15b3f4bc5cf1db8a5f1cc0fd_4287 | -
Urea-1-carboxylate amidohydrolase | H2O + 3 H+ + Allophanate -> 2 CO2 + 2 NH3 | cytosol | 3.5.1.54 | a039c1ac15b3f4bc5cf1db8a5f1cc0fd_2201 and a039c1ac15b3f4bc5cf1db8a5f1cc0fd_1921 | -
rxn05129 | Phosphocreatine -> Phosphate + Creatinine | cytosol | - | - | -
Creatinine iminohydrolase | H2O + H+ + Creatinine <-> NH3 + N-Methylhydantoin | cytosol | 3.5.4.1, 3.5.4.21 | a039c1ac15b3f4bc5cf1db8a5f1cc0fd_6025 | -

Genes: a039c1ac15b3f4bc5cf1db8a5f1cc0fd_5068, a039c1ac15b3f4bc5cf1db8a5f1cc0fd_263, a039c1ac15b3f4bc5cf1db8a5f1cc0fd_5073, a039c1ac15b3f4bc5cf1db8a5f1cc0fd_5431, a039c1ac15b3f4bc5cf1db8a5f1cc0fd_6025, a039c1ac15b3f4bc5cf1db8a5f1cc0fd_2668, a039c1ac15b3f4bc5cf1db8a5f1cc0fd_4068, a039c1ac15b3f4bc5cf1db8a5f1cc0fd_3940, a039c1ac15b3f4bc5cf1db8a5f1cc0fd_5669, a039c1ac15b3f4bc5cf1db8a5f1cc0fd_2604, a039c1ac15b3f4bc5cf1db8a5f1cc0fd_4219, a039c1ac15b3f4bc5cf1db8a5f1cc0fd_2138, a039c1ac15b3f4bc5cf1db8a5f1cc0fd_2474, a039c1ac15b3f4bc5cf1db8a5f1cc0fd_2985, a039c1ac15b3f4bc5cf1db8a5f1cc0fd_4287, a039c1ac15b3f4bc5cf1db8a5f1cc0fd_2497, a039c1ac15b3f4bc5cf1db8a5f1cc0fd_1511, a039c1ac15b3f4bc5cf1db8a5f1cc0fd_72, a039c1ac15b3f4bc5cf1db8a5f1cc0fd_4013, a039c1ac15b3f4bc5cf1db8a5f1cc0fd_5305, a039c1ac15b3f4bc5cf1db8a5f1cc0fd_2201, a039c1ac15b3f4bc5cf1db8a5f1cc0fd_1921, a039c1ac15b3f4bc5cf1db8a5f1cc0fd_4727, a039c1ac15b3f4bc5cf1db8a5f1cc0fd_436, a039c1ac15b3f4bc5cf1db8a5f1cc0fd_4250, a039c1ac15b3f4bc5cf1db8a5f1cc0fd_4858

Subsystem: Arginine and proline metabolism